Cardiolipin Biosynthesis CL(i-14:0/i-16:0/a-17:0/18:2(9Z,11Z)) (SMP0063009, PW063968)

Organism: Homo sapiens
Category: Disease

Summary:
Cardiolipin (CL) is an important component of the inner mitochondrial membrane where it constitutes about 20% of the total lipid composition. It is essential for the optimal function of numerous enzymes that are involved in mitochondrial energy metabolism. (Wikipedia) Cardiolipin biosynthesis occurs mainly in the mitochondria, but there also exists an alternative synthesis route for CDP-diacylglycerol that takes place in the endoplasmic reticulum. This second route may supplement this pathway. All membrane-localized enzymes are coloured dark green in the image. First, dihydroxyacetone phosphate (or glycerone phosphate) from glycolysis is used by the cytosolic enzyme glycerol-3-phosphate dehydrogenase [NAD(+)] to synthesize sn-glycerol 3-phosphate. Second, the mitochondrial outer membrane enzyme glycerol-3-phosphate acyltransferase esterifies an acyl-group to the sn-1 position of sn-glycerol 3-phosphate to form 1-acyl-sn-glycerol 3-phosphate (lysophosphatidic acid or LPA). Third, the enzyme 1-acyl-sn-glycerol-3-phosphate acyltransferase converts LPA into phosphatidic acid (PA or 1,2-diacyl-sn-glycerol 3-phosphate) by esterifying an acyl-group to the sn-2 position of the glycerol backbone. PA is then transferred to the inner mitochondrial membrane to continue cardiolipin synthesis. Fourth, magnesium-dependent phosphatidate cytidylyltransferase catalyzes the conversion of PA into CDP-diacylglycerol. Fifth, CDP-diacylglycerol--glycerol-3-phosphate 3-phosphatidyltransferase synthesizes phosphatidylglycerophosphate (PGP). Sixth, phosphatidylglycerophosphatase and protein-tyrosine phosphatase dephosphorylates PGP to form phosphatidylglycerol (PG). Last, cardiolipin synthase catalyzes the synthesis of cardiolipin by transferring a phosphatidyl group from a second CDP-diacylglycerol to PG. It requires a divalent metal cation cofactor. Newly synthesized cardiolipins undergo remodeling, a process carried out by the enzyme tafazzin. A mutated tafazzin gene disrupts this post-synthetic remodeling and causes Barth syndrome (BTHS), an X-linked human disease (PMID: 16973164). BTHS patients seem to lack acyl specificity and consequently, many potential cardiolipin species can exist (PMID: 16226238).

Reactions and transport:
1. NADH + Dihydroxyacetone phosphate + Hydrogen Ion => NAD + Glycerol 3-phosphate; catalysed by Glycerol-3-phosphate dehydrogenase [NAD(+)], cytoplasmic (GPD1)
2. Isotetradecanoyl-CoA + Glycerol 3-phosphate => Coenzyme A + LPA(i-14:0/0:0); catalysed by Glycerol-3-phosphate acyltransferase 1, mitochondrial (GPAM)
3. LPA(i-14:0/0:0) + Isohexadecanoyl-CoA => Coenzyme A + PA(i-14:0/i-16:0); catalysed by 1-acyl-sn-glycerol-3-phosphate acyltransferase epsilon (AGPAT5)
4. Cytidine triphosphate + PA(i-14:0/i-16:0) => CDP-DG(i-14:0/i-16:0) + Pyrophosphate; catalysed by Phosphatidate cytidylyltransferase 2 (CDS2); EC 2.7.7.41
5. CDP-DG(i-14:0/i-16:0) + Glycerol 3-phosphate => Cytidine monophosphate + PGP(i-14:0/i-16:0); catalysed by CDP-diacylglycerol--glycerol-3-phosphate 3-phosphatidyltransferase, mitochondrial (PGS1); EC 2.7.8.5
6. Water + PGP(i-14:0/i-16:0) => PG(i-14:0/i-16:0) + Phosphate; catalysed by Phosphatidylglycerophosphatase and protein-tyrosine phosphatase 1 (PTPMT1)
7. CDP-DG(a-17:0/18:2(9Z,11Z)) + PG(i-14:0/i-16:0) => Cytidine monophosphate + CL(i-14:0/i-16:0/a-17:0/18:2(9Z,11Z)); catalysed by Cardiolipin synthase (CRLS1)

Linked pathways:
Glycolysis via Dihydroxyacetone phosphate

Proteins:
Phosphatidate cytidylyltransferase 2 (CDS2, O95674); Cardiolipin synthase (CRLS1, Q9UJA2); CDP-diacylglycerol--glycerol-3-phosphate 3-phosphatidyltransferase, mitochondrial (PGS1, Q32NB8); Glycerol-3-phosphate acyltransferase 1, mitochondrial (GPAM, Q9HCL2); Glycerol-3-phosphate dehydrogenase [NAD(+)], cytoplasmic (GPD1, P21695); Phosphatidylglycerophosphatase and protein-tyrosine phosphatase 1 (PTPMT1, Q8WUK0); 1-acyl-sn-glycerol-3-phosphate acyltransferase epsilon (AGPAT5, Q9NUQ2)

Metabolites:
CDP-DG(a-17:0/18:2(9Z,11Z)); CDP-DG(i-14:0/i-16:0); CL(i-14:0/i-16:0/a-17:0/18:2(9Z,11Z)); Coenzyme A; Cytidine monophosphate; Cytidine triphosphate; Dihydroxyacetone phosphate; Glycerol 3-phosphate; Hydrogen Ion; Isohexadecanoyl-CoA; Isotetradecanoyl-CoA; LPA(i-14:0/0:0); NAD; NADH; PA(i-14:0/i-16:0); PG(i-14:0/i-16:0); PGP(i-14:0/i-16:0); Phosphate; Pyrophosphate; Water

References:
PMID 16678169, PMID 21173190, PMID 22409430, PMID 18238778, PMID 16460752, PMID 24549054, PMID 7772607, PMID 14702039, PMID 17974005